Phosphatidylethanolamine Biosynthesis PE(22:1(13Z)/16:0) (SMP0015667, PW016539)

Organism: Homo sapiens
Category: Metabolite Pathway / Metabolic

Summary:
Phosphatidylethanolamines (PE) are a class of phospholipids that incorporate a phosphoric acid headgroup into a diacylglycerol backbone. They are the second most abundant phospholipid in eukaryotic cell membranes, and contrary to phosphatidylcholine, it is concentrated with phosphatidylserine in the cell membrane's inner leaflet. In Homo sapiens, there exist two phosphatidylethanolamine biosynthesis pathways. In the visualization, all enzymes that are dark green in colour are membrane-localized. The first pathway synthesizes phosphatidylethanolamine from ethanolamine via the Kennedy pathway. First, the cytosol-localized enzyme choline/ethanolamine kinase catalyzes the conversion of choline into phosphocholine. Second, choline-phosphate cytidylyltransferase, localized to the endoplasmic reticulum membrane, catalyzes the conversion of phosphocholine to CDP-choline. Last, choline/ethanolaminephosphotransferase catalyzes phosphatidylcholine biosynthesis from CDP-choline. It requires either magnesium or manganese ions as cofactors. Phosphatidylethanolamine is also synthesized from phosphatidylserine at the mitochondrial inner membrane by phosphatidylserine decarboxylase. Phosphatidylserine, itself, is synthesized using a base-exchange reaction with phosphatidylcholine. This reaction is catalyzed by phosphatidylserine synthase which is located in the endoplasmic reticulum membrane.

Proteins:
Phosphatidylserine synthase 1 (PTDSS1, P48651); Phosphatidylserine decarboxylase proenzyme (PISD, Q9UG56); Ethanolamine-phosphate cytidylyltransferase (PCYT2, Q99447); Choline/ethanolaminephosphotransferase 1 (CEPT1, Q9Y6K0); Choline kinase alpha (CHKA, P35790)

Metabolites:
Adenosine diphosphate; Adenosine triphosphate; CDP-Ethanolamine; Carbon dioxide; Choline; Cytidine monophosphate; Cytidine triphosphate; DG(22:1(13Z)/16:0/0:0); Ethanolamine; Hydrogen Ion; L-Serine; O-Phosphoethanolamine; PC(22:1(13Z)/16:0); PE(22:1(13Z)/16:0); PS(22:1(13Z)/16:0); Pyrophosphate

Reactions and transport:
1. PC(22:1(13Z)/16:0) + L-Serine => PS(22:1(13Z)/16:0) + Choline; catalysed by Phosphatidylserine synthase 1 (PTDSS1); EC 2.7.8.-
2. PS(22:1(13Z)/16:0) => PE(22:1(13Z)/16:0) + Carbon dioxide; catalysed by Phosphatidylserine decarboxylase proenzyme (PISD)
3. Ethanolamine + Adenosine triphosphate => Adenosine diphosphate + Hydrogen Ion + O-Phosphoethanolamine; catalysed by Choline kinase alpha (CHKA); EC 2.7.1.82
4. Cytidine triphosphate + O-Phosphoethanolamine => CDP-Ethanolamine + Pyrophosphate; catalysed by Ethanolamine-phosphate cytidylyltransferase (PCYT2); EC 2.7.7.14
5. CDP-Ethanolamine + DG(22:1(13Z)/16:0/0:0) => Cytidine monophosphate + PE(22:1(13Z)/16:0); catalysed by Choline/ethanolaminephosphotransferase 1 (CEPT1)

Linked pathways:
Phosphatidylcholine Biosynthesis via PC(22:1(13Z)/16:0)

References:
PMID 22791820, PMID 10893425, PMID 19915674, PMID 1618328, PMID 16554811, PMID 15489334, PMID 9083101, PMID 14702039